Citric Acid Cycle in Obesumbacterium proteus
Subsystem of KBase model GCF_001586165.1, a genome-scale metabolic model of Obesumbacterium proteus. It holds 3 reactions and 9 genes.
The model file names no subsystems; reactions are grouped by the subsystem or pathway that their identifiers have in BiGG, VMH, KEGG or MetaCyc, so a group may be only a fragment of its pathway.

reaction | equation | compartment | EC | gene rule | PMID
rxn08528_c0: fumarate reductase | Fumarate + 2-Demethylmenaquinol 8 ⇌ Succinate + 2-Demethylmenaquinone 8 | cytosol | 1.3.99.1 | (DSM2777_RS23215 and DSM2777_RS12130) or (DSM2777_RS12120 and DSM2777_RS23230 and DSM2777_RS12125 and DSM2777_RS23225) or (DSM2777_RS12135 and DSM2777_RS23215 and DSM2777_RS23220 and DSM2777_RS12130) | -
rxn08527_c0: fumarate reductase | Fumarate + Menaquinol 8 ⇌ Succinate + Menaquinone 8 | cytosol | 1.3.99.1 | (DSM2777_RS23215 and DSM2777_RS12130) or (DSM2777_RS12120 and DSM2777_RS23230 and DSM2777_RS12125 and DSM2777_RS23225) or (DSM2777_RS12135 and DSM2777_RS23215 and DSM2777_RS23220 and DSM2777_RS12130) | -
rxn08901_c0: Malate dehydrogenase (menaquinone 8 as acceptor) | L-Malate + Menaquinone 8 → Oxaloacetate + Menaquinol 8 | cytosol | 1.1.99.16 | DSM2777_RS09295 | -